One subsystem of simulation_71 (FioSysBio/findtargetsweb), a genome-scale metabolic model of Pseudomonas aeruginosa PAO1: 38 reactions and 15 genes.
The model file names no subsystems; reactions are grouped by the subsystem or pathway that their identifiers have in BiGG, VMH, KEGG or MetaCyc, so a group may be only a fragment of its pathway.

1. (S)-3-Hydroxydodecanoyl-CoA:NAD+ oxidoreductase, EC 1.1.1.211, 1.1.1.35
   NAD + (S)-3-Hydroxydodecanoyl-CoA => NADH + H+ + 3-Oxododecanoyl-CoA  (cytoplasm)
   Genes: PA1737 or faoA [PA3014] or PA3590 or PA1628 or PA5188

2. (S)-3-Hydroxydodecanoyl-CoA:NAD+ oxidoreductase, EC 1.1.1.211, 1.1.1.35
   NADH + H+ + 3-Oxododecanoyl-CoA => NAD + (S)-3-Hydroxydodecanoyl-CoA  (cytoplasm)
   Genes: PA1737 or faoA [PA3014] or PA3590 or PA1628 or PA5188

3. (S)-3-Hydroxydodecanoyl-CoA hydro-lyase, EC 4.2.1.17, 4.2.1.74
   (S)-3-Hydroxydodecanoyl-CoA => H2O + (2E)-Dodecenoyl-CoA  (cytoplasm)
   Genes: PA4980 or PA1629 or PA3590 or PA4330 or PA5188 or PA0744 or moaA2 [PA1505] or PA1737 or faoA [PA3014]

4. (S)-3-Hydroxydodecanoyl-CoA hydro-lyase, EC 4.2.1.17, 4.2.1.74
   H2O + (2E)-Dodecenoyl-CoA => (S)-3-Hydroxydodecanoyl-CoA  (cytoplasm)
   Genes: PA4980 or PA1629 or PA3590 or PA4330 or PA5188 or PA0744 or moaA2 [PA1505] or PA1737 or faoA [PA3014]

5. Decanoyl-CoA:acetyl-CoA C-acyltransferase, EC 2.3.1.16
   CoA + 3-Oxododecanoyl-CoA => Acetyl-CoA + Decanoyl-CoA  (cytoplasm)
   Genes: pcaF [PA0228] or PA3589 or foaB [PA3013] or PA2940

6. Decanoyl-CoA:acetyl-CoA C-acyltransferase, EC 2.3.1.16
   Acetyl-CoA + Decanoyl-CoA => CoA + 3-Oxododecanoyl-CoA  (cytoplasm)
   Genes: pcaF [PA0228] or PA3589 or foaB [PA3013] or PA2940

7. Hexanoyl-CoA:acetyl-CoA C-acyltransferase, EC 2.3.1.16
   Acetyl-CoA + Hexanoyl-CoA => CoA + 3-Oxooctanoyl-CoA  (cytoplasm)
   Genes: pcaF [PA0228] or PA3589 or foaB [PA3013] or PA2940

8. (S)-Hydroxyoctanoyl-CoA:NAD+ oxidoreductase, EC 1.1.1.211, 1.1.1.35
   NADH + H+ + 3-Oxooctanoyl-CoA => NAD + (S)-Hydroxyoctanoyl-CoA  (cytoplasm)
   Genes: PA1737 or faoA [PA3014] or PA3590 or PA1628 or PA5188

9. (S)-Hydroxyoctanoyl-CoA:NAD+ oxidoreductase, EC 1.1.1.211, 1.1.1.35
   NAD + (S)-Hydroxyoctanoyl-CoA => NADH + H+ + 3-Oxooctanoyl-CoA  (cytoplasm)
   Genes: PA1737 or faoA [PA3014] or PA3590 or PA1628 or PA5188

10. Hexanoyl-CoA:acetyl-CoA C-acyltransferase, EC 2.3.1.16
   CoA + 3-Oxooctanoyl-CoA => Acetyl-CoA + Hexanoyl-CoA  (cytoplasm)
   Genes: pcaF [PA0228] or PA3589 or foaB [PA3013] or PA2940

11. Lauroyl-CoA:acetyl-CoA C-acyltransferase, EC 2.3.1.16
   Acetyl-CoA + Lauroyl-CoA => CoA + 3-Oxotetradecanoyl-CoA  (cytoplasm)
   Genes: pcaF [PA0228] or PA3589 or foaB [PA3013] or PA2940

12. (S)-3-Hydroxytetradecanoyl-CoA:NAD+ oxidoreductase, EC 1.1.1.211, 1.1.1.35
   NADH + H+ + 3-Oxotetradecanoyl-CoA => NAD + (S)-3-Hydroxytetradecanoyl-CoA  (cytoplasm)
   Genes: PA1737 or faoA [PA3014] or PA3590 or PA1628 or PA5188

13. (S)-3-Hydroxytetradecanoyl-CoA:NAD+ oxidoreductase, EC 1.1.1.211, 1.1.1.35
   NAD + (S)-3-Hydroxytetradecanoyl-CoA => NADH + H+ + 3-Oxotetradecanoyl-CoA  (cytoplasm)
   Genes: PA1737 or faoA [PA3014] or PA3590 or PA1628 or PA5188

14. Lauroyl-CoA:acetyl-CoA C-acyltransferase, EC 2.3.1.16
   CoA + 3-Oxotetradecanoyl-CoA => Acetyl-CoA + Lauroyl-CoA  (cytoplasm)
   Genes: pcaF [PA0228] or PA3589 or foaB [PA3013] or PA2940

15. myristoyl-CoA:acetylCoA C-myristoyltransferase, EC 2.3.1.155, 2.3.1.16
   Acetyl-CoA + Myristoyl-CoA => CoA + 3-Oxopalmitoyl-CoA  (cytoplasm)
   Genes: pcaF [PA0228] or PA3589 or foaB [PA3013] or PA2940

16. (S)-3-Hydroxyhexadecanoyl-CoA:NAD+ oxidoreductase, EC 1.1.1.211, 1.1.1.35
   NADH + H+ + 3-Oxopalmitoyl-CoA => NAD + (S)-3-Hydroxyhexadecanoyl-CoA  (cytoplasm)
   Genes: PA1737 or faoA [PA3014] or PA3590 or PA1628 or PA5188

17. (S)-3-Hydroxyhexadecanoyl-CoA:NAD+ oxidoreductase, EC 1.1.1.211, 1.1.1.35
   NAD + (S)-3-Hydroxyhexadecanoyl-CoA => NADH + H+ + 3-Oxopalmitoyl-CoA  (cytoplasm)
   Genes: PA1737 or faoA [PA3014] or PA3590 or PA1628 or PA5188

18. myristoyl-CoA:acetylCoA C-myristoyltransferase, EC 2.3.1.155, 2.3.1.16
   CoA + 3-Oxopalmitoyl-CoA => Acetyl-CoA + Myristoyl-CoA  (cytoplasm)
   Genes: pcaF [PA0228] or PA3589 or foaB [PA3013] or PA2940

19. Octanoyl-CoA:acetyl-CoA C-acyltransferase, EC 2.3.1.16
   Acetyl-CoA + Octanoyl-CoA => CoA + 3-Oxodecanoyl-CoA  (cytoplasm)
   Genes: pcaF [PA0228] or PA3589 or foaB [PA3013] or PA2940

20. (S)-Hydroxydecanoyl-CoA:NAD+ oxidoreductase, EC 1.1.1.211, 1.1.1.35
   NADH + H+ + 3-Oxodecanoyl-CoA => NAD + (S)-Hydroxydecanoyl-CoA  (cytoplasm)
   Genes: PA1737 or faoA [PA3014] or PA3590 or PA1628 or PA5188

21. (S)-Hydroxydecanoyl-CoA:NAD+ oxidoreductase, EC 1.1.1.211, 1.1.1.35
   NAD + (S)-Hydroxydecanoyl-CoA => NADH + H+ + 3-Oxodecanoyl-CoA  (cytoplasm)
   Genes: PA1737 or faoA [PA3014] or PA3590 or PA1628 or PA5188

22. Octanoyl-CoA:acetyl-CoA C-acyltransferase, EC 2.3.1.16
   CoA + 3-Oxodecanoyl-CoA => Acetyl-CoA + Octanoyl-CoA  (cytoplasm)
   Genes: pcaF [PA0228] or PA3589 or foaB [PA3013] or PA2940

23. Acetyl-CoA:acetyl-CoA C-acetyltransferase, EC 2.3.1.16, 2.3.1.9
   Acetyl-CoA + Butyryl-CoA => CoA + 3-Oxohexanoyl-CoA  (cytoplasm)
   Genes: pcaF [PA0228] or PA3589 or atoB [PA2001] or foaB [PA3013]

24. (S)-Hydroxyhexanoyl-CoA:NAD+ oxidoreductase, EC 1.1.1.211, 1.1.1.35
   NADH + H+ + 3-Oxohexanoyl-CoA => NAD + (S)-Hydroxyhexanoyl-CoA  (cytoplasm)
   Genes: PA1737 or faoA [PA3014] or PA3590 or PA1628 or PA5188

25. (S)-Hydroxyhexanoyl-CoA:NAD+ oxidoreductase, EC 1.1.1.211, 1.1.1.35
   NAD + (S)-Hydroxyhexanoyl-CoA => NADH + H+ + 3-Oxohexanoyl-CoA  (cytoplasm)
   Genes: PA1737 or faoA [PA3014] or PA3590 or PA1628 or PA5188

26. Acetyl-CoA:acetyl-CoA C-acetyltransferase, EC 2.3.1.16, 2.3.1.9
   CoA + 3-Oxohexanoyl-CoA => Acetyl-CoA + Butyryl-CoA  (cytoplasm)
   Genes: pcaF [PA0228] or PA3589 or atoB [PA2001] or foaB [PA3013]

27. (S)-Hydroxyhexanoyl-CoA hydro-lyase, EC 4.2.1.-, 4.2.1.17, 4.2.1.74
   (S)-Hydroxyhexanoyl-CoA => H2O + (2E)-Hexenoyl-CoA  (cytoplasm)
   Genes: PA4980 or PA1629 or PA3590 or PA4330 or PA5188 or PA0744 or moaA2 [PA1505] or PA1737 or faoA [PA3014]

28. (S)-Hydroxyhexanoyl-CoA hydro-lyase, EC 4.2.1.-, 4.2.1.17, 4.2.1.74
   H2O + (2E)-Hexenoyl-CoA => (S)-Hydroxyhexanoyl-CoA  (cytoplasm)
   Genes: PA4980 or PA1629 or PA3590 or PA4330 or PA5188 or PA0744 or moaA2 [PA1505] or PA1737 or faoA [PA3014]

29. (S)-Hydroxydecanoyl-CoA hydro-lyase, EC 4.2.1.17, 4.2.1.74
   (S)-Hydroxydecanoyl-CoA => H2O + (2E)-Decenoyl-CoA  (cytoplasm)
   Genes: PA4980 or PA1629 or PA3590 or PA4330 or PA5188 or PA0744 or moaA2 [PA1505] or PA1737 or faoA [PA3014]

30. (S)-Hydroxydecanoyl-CoA hydro-lyase, EC 4.2.1.17, 4.2.1.74
   H2O + (2E)-Decenoyl-CoA => (S)-Hydroxydecanoyl-CoA  (cytoplasm)
   Genes: PA4980 or PA1629 or PA3590 or PA4330 or PA5188 or PA0744 or moaA2 [PA1505] or PA1737 or faoA [PA3014]

31. (S)-3-Hydroxyhexadecanoyl-CoA hydro-lyase, EC 4.2.1.17, 4.2.1.74
   (S)-3-Hydroxyhexadecanoyl-CoA => H2O + (2E)-Hexadecenoyl-CoA  (cytoplasm)
   Genes: PA4980 or PA1629 or PA3590 or PA4330 or PA5188 or PA0744 or moaA2 [PA1505] or PA1737 or faoA [PA3014]

32. (S)-3-Hydroxyhexadecanoyl-CoA hydro-lyase, EC 4.2.1.17, 4.2.1.74
   H2O + (2E)-Hexadecenoyl-CoA => (S)-3-Hydroxyhexadecanoyl-CoA  (cytoplasm)
   Genes: PA4980 or PA1629 or PA3590 or PA4330 or PA5188 or PA0744 or moaA2 [PA1505] or PA1737 or faoA [PA3014]

33. (S)-3-Hydroxytetradecanoyl-CoA hydro-lyase, EC 4.2.1.17, 4.2.1.74
   (S)-3-Hydroxytetradecanoyl-CoA => H2O + (2E)-Tetradecenoyl-CoA  (cytoplasm)
   Genes: PA4980 or PA1629 or PA3590 or PA4330 or PA5188 or PA0744 or moaA2 [PA1505] or PA1737 or faoA [PA3014]

34. (S)-3-Hydroxytetradecanoyl-CoA hydro-lyase, EC 4.2.1.17, 4.2.1.74
   H2O + (2E)-Tetradecenoyl-CoA => (S)-3-Hydroxytetradecanoyl-CoA  (cytoplasm)
   Genes: PA4980 or PA1629 or PA3590 or PA4330 or PA5188 or PA0744 or moaA2 [PA1505] or PA1737 or faoA [PA3014]

35. (S)-Hydroxyoctanoyl-CoA hydro-lyase, EC 4.2.1.17, 4.2.1.74
   (S)-Hydroxyoctanoyl-CoA => H2O + (2E)-Octenoyl-CoA  (cytoplasm)
   Genes: PA4980 or PA1629 or PA3590 or PA4330 or PA5188 or PA0744 or moaA2 [PA1505] or PA1737 or faoA [PA3014]

36. (S)-Hydroxyoctanoyl-CoA hydro-lyase, EC 4.2.1.17, 4.2.1.74
   H2O + (2E)-Octenoyl-CoA => (S)-Hydroxyoctanoyl-CoA  (cytoplasm)
   Genes: PA4980 or PA1629 or PA3590 or PA4330 or PA5188 or PA0744 or moaA2 [PA1505] or PA1737 or faoA [PA3014]

37. Enoyl-CoA hydratase, EC 4.2.1.-, 4.2.1.134, 4.2.1.17
   (S)-3-Hydroxyacyl-CoA => H2O + trans-2-Enoyl-CoA  (cytoplasm)
   Genes: faoA [PA3014] or PA1737

38. Enoyl-CoA hydratase, EC 4.2.1.-, 4.2.1.134, 4.2.1.17
   H2O + trans-2-Enoyl-CoA => (S)-3-Hydroxyacyl-CoA  (cytoplasm)
   Genes: faoA [PA3014] or PA1737

Genes: PA1737, faoA, PA3590, PA1628, PA5188, pcaF, PA3589, foaB, PA2940, PA4980, PA1629, PA4330, PA0744, moaA2, atoB

Subsystem: Fatty acid elongation